AGORA2 Lactobacillus gasseri SJ 9E US: Galactose metabolism
Organism: Lactobacillus gasseri SJ 9E US
9 reactions and 17 genes.
Reactions are grouped by the subsystem they have in other AGORA2 strains.

reaction | equation | compartment | EC | gene rule | PMID
6PGALSZ2i: 6-phospho-beta-galactosidase | H2O + Lactose 6-phosphate ⇌ 6-Phospho-D-galactose + beta D-glucose | cytoplasm | 3.2.1.85 | WP_003647787.1 or HMPREF0516_RS05250 or WP_003647652.1 or HMPREF0516_RS00260 | -
GAL6PI: galactose-6-phosphate isomerase | 6-Phospho-D-galactose ⇌ D-Tagatose 6-phosphate | cytoplasm | 5.3.1.26 | HMPREF0516_RS00210 or HMPREF0516_RS00215 | -
GALCTND: galactonate dehydratase | D-Galactonate → 2-Dehydro-3-deoxy-D-galactonate + H2O | cytoplasm | 4.2.1.6 | WP_003647339.1 or WP_003647339.1 | -
GALK: Galactokinase | ATP + D-Galactose → ADP + D-galactopyranose 1-phosphate + H+ | cytoplasm | 2.7.1.6 | HMPREF0516_RS03670 or WP_003646999.1 | -
GALT: Galactose-1-Phosphate Uridylyltransferase | D-galactopyranose 1-phosphate + H+ + UTP ⇌ Diphosphate + UDP-D-galactose(2-) | cytoplasm | 2.7.7.10, 2.7.7.64 | HMPREF0516_RS07525 or WP_003647000.1 or HMPREF0516_RS03665 | -
UDPG4E: UDPglucose 4-Epimerase | UDPglucose ⇌ UDP-D-galactose(2-) | cytoplasm | 5.1.3.2 | HMPREF0516_RS08645 or HMPREF0516_RS03685 | -
UGLT: UDPglucose-Hexose-1-Phosphate Uridylyltransferase | D-galactopyranose 1-phosphate + UDPglucose ⇌ D-Glucose 1-phosphate + UDP-D-galactose(2-) | cytoplasm | 2.7.7.12 | - | -
GALU: UTP-Glucose-1-Phosphate Uridylyltransferase | D-Glucose 1-phosphate + H+ + UTP ⇌ Diphosphate + UDPglucose | cytoplasm | 2.7.7.9 | WP_003649175.1 or HMPREF0516_RS00640 | -
TGBPA: Tagatose-bisphosphate aldolase | D-Tagatose 1,6-biphosphate ⇌ Dihydroxyacetone phosphate + Glyceraldehyde 3-phosphate | cytoplasm | 4.1.2.40 | HMPREF0516_RS06235 | -